Pathway: Sulfoquinovose metabolism - Selenomonas sp. TAMA-11512
KEGG pathway selm00566
Organism: Selenomonas sp. TAMA-11512 (Prokaryotes > Bacteria > other Bacillota > Selenomonas)
Projected from a reference pathway through KEGG orthologs, so not all of it need apply to this organism.
Only part of this genome's gene assignments is listed here.

## Reactions
- (2R)-3-Sulfolactate <=> 3-Sulfopyruvate. (2R)-3-Sulfolactate + NAD+ <=> 3-Sulfopyruvate + NADH + H+ (R07136, EC 1.1.1.37). Catalysed by malate dehydrogenase: mdh (TAMA11512_07080).
